Selenocompound metabolism - Saccharolobus solfataricus 98/2
KEGG pathway sol00450
Organism: Saccharolobus solfataricus 98/2 (Prokaryotes > Archaea > Thermoproteota > Saccharolobus)
Genes are placed on KEGG's reference pathway by orthology. The organism may not use every step.
Class: Metabolism > Metabolism of other amino acids

Reactions
* L-Selenocysteine => L-Alanine + Hydrogen selenide. L-Selenocysteine + Reduced acceptor <=> Hydrogen selenide + L-Alanine + Acceptor (R03599, EC 4.4.1.16). Catalysed by cysteine desulfurase / selenocysteine lyase: Ssol_0034.
* Selenate => Adenylyl selenate. ATP + Selenate <=> Diphosphate + Adenylyl selenate (R04929, EC 2.7.7.4). Catalysed by sulfate adenylyltransferase: Ssol_0707.
* L-Selenocysteine => L-Selenocystathionine. O-Phosphorylhomoserine + L-Selenocysteine <=> L-Selenocystathionine + Orthophosphate (R04944, EC 2.5.1.48). Catalysed by cystathionine gamma-synthase: Ssol_0180.
* Selenohomocysteine => L-Selenomethionine. Selenohomocysteine + 5-Methyltetrahydropteroyltri-L-glutamate <=> L-Selenomethionine + Tetrahydropteroyltri-L-glutamate (R09365, EC 2.1.1.14). Catalysed by 5-methyltetrahydropteroyltriglutamate--homocysteine methyltransferase: Ssol_1384, Ssol_1385.
* L-Selenomethionine => Selenomethionyl-tRNA(Met). ATP + L-Selenomethionine + tRNA(Met) <=> AMP + Diphosphate + Selenomethionyl-tRNA(Met) (R04773, EC 6.1.1.10). Catalysed by methionyl-tRNA synthetase: Ssol_1626.
* L-Selenocysteine => L-Selenocystathionine. O-Succinyl-L-homoserine + L-Selenocysteine <=> L-Selenocystathionine + Succinate (R04946, EC 2.5.1.48). Catalysed by cystathionine gamma-synthase: Ssol_0180.
* Selenite => Hydrogen selenide. Hydrogen selenide + 3 NADP+ + 3 H2O <=> Selenite + 3 NADPH + 5 H+ (R03596, EC 1.8.1.9). Catalysed by thioredoxin reductase (NADPH): Ssol_0223, Ssol_0579.
* Methylselenic acid => Methaneselenol. 2 NADPH + 2 H+ + Methylselenic acid <=> 2 NADP+ + 2 H2O + Methaneselenol (R09372, EC 1.8.1.9). Catalysed by thioredoxin reductase (NADPH): Ssol_0223, Ssol_0579.
